SRR9220159.asm1 (Gibbons-Lab/2021_microbiome_course_data): Inorganic polyphosphates metabolism
Organism: an organism or community that the file does not name
3 reactions and 2 genes.
The model file names no subsystems; reactions are grouped by the subsystem or pathway that their identifiers have in BiGG, VMH, KEGG or MetaCyc, so a group may be only a fragment of its pathway.

reaction | equation | compartment | EC | gene rule | PMID
IDPh_1: Inorganic diphosphatase | H2O + Diphosphate → 2 Phosphate + H+ | cytosol | - | k141_68_45 | -
PPK50_B: Polyphosphate utilization  GDP dependent | 47 GDP + Polyphosphate 50 → 47 GTP + Inorganic triphosphate | cytosol | - | k141_42_12 | -
PPK50r: Polyphosphate kinase  PolyP synthesis | 47 ATP + Inorganic triphosphate ⇌ 47 ADP + Polyphosphate 50 | cytosol | - | k141_42_12 | -

Genes: k141_68_45, k141_42_12